One subsystem of AGORA2 Staphylococcus aureus M1394, a genome-scale metabolic model of Staphylococcus aureus M1394, version 2.01: 24 reactions and 18 genes.

reaction | equation | compartment | EC | gene rule | PMID
4-amino-4-deoxychorismate synthase | chorismate + L-glutamine => 4-amino-4-deoxychorismate + L-glutamate | cytosol | 2.6.1.85 | 1158492.3.1527_21.peg or 1158492.3.1528_22.peg | -
4-aminobenzoate synthase | 4-amino-4-deoxychorismate => 4-Aminobenzoate + proton + Pyruvate | cytosol | 4.1.3.38 | 1158492.3.1528_22.peg or 1158492.3.1529.peg | -
dihydropteroate synthase | 2-Amino-4-hydroxy-6-hydroxymethyl-7,8-dihydropteridine + 4-Aminobenzoate => Dihydropteroate + Water | cytosol | 2.5.1.15 | U93_RS10580 | -
dihydrofolate synthase | ATP + Dihydropteroate + L-glutamate => ADP + 7,8-Dihydrofolate + proton + hydrogenphosphate | cytosol | 6.3.2.12 | 1158492.3.2444_11_19.peg | -
dihydrofolate reductase | 7,8-Dihydrofolate + Nicotinamide adenine dinucleotide phosphate <=> Folate + Nicotinamide adenine dinucleotide phosphate - reduced | cytosol | 1.5.1.3 | U93_RS15020 | -
Dihydrofolate Reductase | 7,8-Dihydrofolate + proton + Nicotinamide adenine dinucleotide phosphate - reduced <=> Nicotinamide adenine dinucleotide phosphate + 5,6,7,8-Tetrahydrofolate | cytosol | 1.5.1.3 | 1158492.3.2206_12.peg | -
TetrahydrofolateL-glutamate gamma-ligase (ADP-forming) | ATP + L-glutamate + 5,6,7,8-Tetrahydrofolate => ADP + proton + hydrogenphosphate + Tetrahydrofolyl-[Glu](2) | cytosol | 6.3.2.17 | 1158492.3.2444_11_19.peg | -
Formate-Tetrahydrofolate Ligase | ATP + Formate + 5,6,7,8-Tetrahydrofolate => 10-Formyltetrahydrofolate + ADP + hydrogenphosphate | cytosol | 6.3.2.17 | U93_RS16485 | -
Folylpolyglutamate Synthetase (10Fthf) | 10-Formyltetrahydrofolate + ATP + 4 L-glutamate => 10-formyltetrahydrofolate-[Glu](5) + ADP + 3 Water + proton + hydrogenphosphate | cytosol | 6.3.2.17 | U93_RS16150 and U93_RS16150 | -
Methenyltetrahydrofolate Cyclohydrolase | Water + 5,10-Methenyltetrahydrofolate <=> 10-Formyltetrahydrofolate + proton | cytosol | 3.5.4.9 | U93_RS16485 or (U93_RS13215 and U93_RS13215) | -
dihydropteroate synthase | 2-Amino-4-hydroxy-6-hydroxymethyl-7,8-dihydropteridine diphosphate + 4-Aminobenzoate => Dihydropteroate + Diphosphate | cytosol | 2.5.1.15 | 1158492.3.1330.peg | -
alkaline phosphatase (Dihydroneopterin) | 7,8-dihydroneopterin 3-triphosphate(4-) + 3 Water => Dihydroneopterin + 2 proton + 3 hydrogenphosphate | cytosol | 3.1.3.1 | U93_RS07780 | -
dihydroneopterin aldolase | Dihydroneopterin => 2-Amino-4-hydroxy-6-hydroxymethyl-7,8-dihydropteridine + glycolaldehyde | cytosol | 4.1.2.25 | 1158492.3.1331_7.peg | -
2-amino-4-hydroxy-6-hydroxymethyldihydropteridine diphosphokinase | 2-Amino-4-hydroxy-6-hydroxymethyl-7,8-dihydropteridine + ATP => 2-Amino-4-hydroxy-6-hydroxymethyl-7,8-dihydropteridine diphosphate + AMP + proton | cytosol | 2.7.6.3 | 1158492.3.1332.peg | -
Meso-diaminopimelate D-dehydrogenase | meso-2,6-Diaminoheptanedioate + Water + Nicotinamide adenine dinucleotide phosphate <=> proton + L-2-Amino-6-oxopimelate + Nicotinamide adenine dinucleotide phosphate - reduced + Ammonium | cytosol | 1.4.1.16 | 1158492.3.2181.peg | -
Dihydroneopterin triphosphate pyrophosphatase | 7,8-dihydroneopterin 3-triphosphate(4-) + Water => Dihydroneopterin monophosphate + proton + Diphosphate | cytosol | 3.6.1.- | - | -
Dihydroneopterin monophosphate dephosphorylase | Dihydroneopterin monophosphate + Water => Dihydroneopterin + hydrogenphosphate | cytosol | 3.6.1.- | - | -
5-Formethyltetrahydrofolate Cyclo-Ligase | 5-formyltetrahydrofolate(2-) + ATP => ADP + 5,10-Methenyltetrahydrofolate + hydrogenphosphate | cytosol | 6.3.3.2 | U93_RS15605 | -
Methylenetetrahydrofolate Dehydrogenase (NADP) | 5,10-Methylenetetrahydrofolate + Nicotinamide adenine dinucleotide phosphate <=> 5,10-Methenyltetrahydrofolate + Nicotinamide adenine dinucleotide phosphate - reduced | cytosol | 1.5.1.5 | U93_RS13215 and U93_RS13215 | -
methylenetetrahydrofolate reductase NADPH2 | 5-Methyltetrahydrofolate + Nicotinamide adenine dinucleotide phosphate <=> 2 proton + 5,10-Methylenetetrahydrofolate + Nicotinamide adenine dinucleotide phosphate - reduced | cytosol | 1.5.1.20 | U93_RS09905 | -
GTP 7, 8-8, 9-Dihydrolase | GTP + Water => Formamidopyrimidine nucleoside triphosphate | cytosol | 3.5.4.16 | U93_RS10905 | -
Formamidopyrimidine Nucleoside Triphosphate 7, 8-8, 9-Dihydrolase | Formamidopyrimidine nucleoside triphosphate + Water => 2,5-Diaminopyrimidine nucleoside triphosphate + Formate + proton | cytosol | 3.5.4.16 | U93_RS10905 | -
GTP 7, 8-8, 9-Dihydrolase | 2,5-Diaminopyrimidine nucleoside triphosphate => 2,5-Diamino-6-(5-triphosphoryl-3,4-trihydroxy-2-oxopentyl)- amino-4-oxopyrimidine | cytosol | 3.5.4.16 | U93_RS10905 | -
2-Amino-4-Hydroxy-6- (Erythro-1, 2, 3-Trihydroxypropyl) Dihydropteridine Triphosphate 7, 8-8, 9-Dihydrolase | 7,8-dihydroneopterin 3-triphosphate(4-) + Water => 2,5-Diamino-6-(5-triphosphoryl-3,4-trihydroxy-2-oxopentyl)- amino-4-oxopyrimidine | cytosol | 3.5.4.16 | U93_RS10905 | -

Subsystem: Folate metabolism